TYR-DEG-4HPAC in an organism or community that the file does not name
Subsystem of PC (cumbof/muODE), a genome-scale metabolic model of an organism or community that the file does not name. It holds 18 reactions and 1 gene.

- H2O + O2 + Tryptamine => NH3 + H2O2 + Indoleacetaldehyde in the cytosol. Tryptamine:oxygen oxidoreductase(deaminating)(flavin-containing) (EC 1.4.3.4), encoded by CP102288_1_1586.
- H2O + O2 + Tyramine => NH3 + H2O2 + 4-Hydroxyphenylacetaldehyde in the cytosol. Tyramine:oxygen oxidoreductase(deaminating)(flavin-containing) (EC 1.4.3.4), encoded by CP102288_1_1586.
- H2O + O2 + Aminoacetone => NH3 + H2O2 + 2-Oxopropanal in the cytosol. Aminoacetone:oxygen oxidoreductase(deaminating)(flavin-containing) (EC 1.4.3.4), encoded by CP102288_1_1586.
- H2O + O2 + Arterenol => NH3 + H2O2 + 3,4-Dihydroxymandelaldehyde in the cytosol. 4-[(1R)-2-Amino-1-hydroxyethyl]-1,2-benzenediol:oxygen oxidoreductase(deaminating)(flavin-containing) (EC 1.4.3.4), encoded by CP102288_1_1586.
- H2O + O2 + Phenethylamine => NH3 + H2O2 + alpha-Tolualdehyde in the cytosol. Phenethylamine:oxygen oxidoreductase (deaminating) (EC 1.4.3.4), encoded by CP102288_1_1586.
- H2O + O2 + Serotonin => NH3 + H2O2 + 5-Hydroxyindoleacetaldehyde in the cytosol. 5-Hydroxytryptamine:oxygen oxidoreductase(deaminating)(flavin-containing) (EC 1.4.3.4), encoded by CP102288_1_1586.
- H2O + O2 + L-Adrenaline => H2O2 + 3,4-Dihydroxymandelaldehyde + Methanamine in the cytosol. 4-[(1R)-1-Hydroxy-2-(methylamino)ethyl]-1,2-benzenediol:oxygen oxidoreductase(deaminating)(flavin-containing) (EC 1.4.3.4), encoded by CP102288_1_1586.
- H2O + O2 + N-Acetylputrescine => NH3 + H2O2 + N4-Acetylaminobutanal in the cytosol. N-Acetylputrescine:oxygen oxidoreductase(deaminating)(flavin-containing) (EC 1.4.3.4), encoded by CP102288_1_1586.
- H2O + O2 + Dopamine => NH3 + H2O2 + Protocatechuatealdehyde in the cytosol. 4-(2-Aminoethyl)-1,2-benzenediol:oxygen oxidoreductase(deaminating)(flavin-containing) (EC 1.4.3.4), encoded by CP102288_1_1586.
- H2O + O2 + 3-Methylhistamine => NH3 + H2O2 + Methylimidazoleacetaldehyde in the cytosol. N-Methylhistamine:oxygen oxidoreductase (deaminating) (copper-containing) (EC 1.4.3.4), encoded by CP102288_1_1586.
- H2O + O2 + 3-Methoxytyramine => NH3 + H2O2 + 3-Methoxy-4-hydroxyphenylacetaldehyde in the cytosol. 3-Methoxytyramine:oxygen oxidoreductase (deaminating) (copper-containing) (EC 1.4.3.4), encoded by CP102288_1_1586.
- H2O + O2 + L-Normetanephrine => NH3 + H2O2 + 3-Methoxy-4-hydroxyphenylglycolaldehyde in the cytosol. L-Normetanephrine:oxygen oxidoreductase (deaminating) (copper-containing) (EC 1.4.3.4), encoded by CP102288_1_1586.
- H2O + O2 + L-Metanephrine => H2O2 + Methanamine + 3-Methoxy-4-hydroxyphenylglycolaldehyde in the cytosol. L-Metanephrine:oxygen oxidoreductase (deaminating) (flavin-containing) (EC 1.4.3.4), encoded by CP102288_1_1586.
- O2 + 3-Hydroxykynurenamine => NH3 + H2O2 + Quinoline-4,8-diol in the cytosol. 3-Hydroxykynurenamine:oxygen oxidoreductase(deaminating)(flavin-containing) (EC 1.4.3.4), encoded by CP102288_1_1586.
- O2 + 5-Hydroxykynurenamine => NH3 + H2O2 + Quinoline-4,6-diol in the cytosol. 5-Hydroxykynurenamine:oxygen oxidoreductase(deaminating)(flavin-containing) (EC 1.4.3.4), encoded by CP102288_1_1586.
- H2O + O2 + Didemethylcitalopram => NH3 + H2O2 + Citalopram aldehyde in the cytosol. didemethylcitalopram:oxygen oxidoreductase(deaminating)(flavin-containing) (EC 1.4.3.4), encoded by CP102288_1_1586.
- H2O + O2 + Citalopram => H2O2 + Citalopram aldehyde + (CH3)2NH in the cytosol. Citalopram:oxygen oxidoreductase(deaminating)(flavin-containing) (EC 1.4.3.4), encoded by CP102288_1_1586.
- H2O + O2 + Demethylcitalopram => H2O2 + Methanamine + Citalopram aldehyde in the cytosol. Demethylcitalopram:oxygen oxidoreductase(deaminating)(flavin-containing) (EC 1.4.3.4), encoded by CP102288_1_1586.